Sphingoglycolipid metabolism in Saccharomyces cerevisiae S288C (part 1 of 2)
Subsystem of The Consensus Genome-Scale Metabolic Model of Yeast (saranicolesousa/S4WC), a genome-scale metabolic model of Saccharomyces cerevisiae S288C. It holds 170 reactions and 6 genes.

reaction | equation | compartment | EC | gene rule | PMID
r_3428: IPC synthase (PI (1-16:0, 2-16:1) ceramide-1 (C24)) | ceramide-1 (C24) [Golgi] + 1-phosphatidyl-1D-myo-inositol (1-16:0, 2-16:1) [Golgi membrane] => inositol-P-ceramide A (C24) [Golgi] + diglyceride (1-16:0, 2-16:1) [Golgi membrane] | several | 2.-.-.- | KEI1 and AUR1 | 18296751, 9092515
r_0747: MIPC synthase | GDP-alpha-D-mannose + inositol-P-ceramide A (C24) => GDP + H+ + mannosylinositol phosphorylceramide A (C24) | Golgi | 2.-.-.-, 2.4.-.- | (CSG2 and CSH1) or (CSG2 and SUR1) | 12954640, 18296751
r_3348: inositolphosphotransferase (PI (1-16:0, 2-16:1) MIPC-A (C24)) | mannosylinositol phosphorylceramide A (C24) [Golgi] + 1-phosphatidyl-1D-myo-inositol (1-16:0, 2-16:1) [Golgi membrane] => inositol phosphomannosylinositol phosphoceramide A (C24) [Golgi] + diglyceride (1-16:0, 2-16:1) [Golgi membrane] | several | 2.-.-.- | IPT1 | 18296751, 9368028
r_3349: inositolphosphotransferase (PI (1-16:1, 2-16:1) MIPC-A (C24)) | mannosylinositol phosphorylceramide A (C24) [Golgi] + 1-phosphatidyl-1D-myo-inositol (1-16:1, 2-16:1) [Golgi membrane] => inositol phosphomannosylinositol phosphoceramide A (C24) [Golgi] + diglyceride (1-16:1, 2-16:1) [Golgi membrane] | several | 2.-.-.- | IPT1 | 18296751, 9368028
r_3350: inositolphosphotransferase (PI (1-18:0, 2-16:1) MIPC-A (C24)) | mannosylinositol phosphorylceramide A (C24) [Golgi] + 1-phosphatidyl-1D-myo-inositol (1-18:0, 2-16:1) [Golgi membrane] => inositol phosphomannosylinositol phosphoceramide A (C24) [Golgi] + diglyceride (1-18:0, 2-16:1) [Golgi membrane] | several | 2.-.-.- | IPT1 | 18296751, 9368028
r_3351: inositolphosphotransferase (PI (1-18:1, 2-16:1) MIPC-A (C24)) | mannosylinositol phosphorylceramide A (C24) [Golgi] + 1-phosphatidyl-1D-myo-inositol (1-18:1, 2-16:1) [Golgi membrane] => inositol phosphomannosylinositol phosphoceramide A (C24) [Golgi] + diglyceride (1-18:1, 2-16:1) [Golgi membrane] | several | 2.-.-.- | IPT1 | 18296751, 9368028
r_3352: inositolphosphotransferase (PI (1-16:0, 2-18:1) MIPC-A (C24)) | mannosylinositol phosphorylceramide A (C24) [Golgi] + 1-phosphatidyl-1D-myo-inositol (1-16:0, 2-18:1) [Golgi membrane] => inositol phosphomannosylinositol phosphoceramide A (C24) [Golgi] + diglyceride (1-16:0, 2-18:1) [Golgi membrane] | several | 2.-.-.- | IPT1 | 18296751, 9368028
r_3353: inositolphosphotransferase (PI (1-16:1, 2-18:1) MIPC-A (C24)) | mannosylinositol phosphorylceramide A (C24) [Golgi] + 1-phosphatidyl-1D-myo-inositol (1-16:1, 2-18:1) [Golgi membrane] => inositol phosphomannosylinositol phosphoceramide A (C24) [Golgi] + diglyceride (1-16:1, 2-18:1) [Golgi membrane] | several | 2.-.-.- | IPT1 | 18296751, 9368028
r_3354: inositolphosphotransferase (PI (1-18:0, 2-18:1) MIPC-A (C24)) | mannosylinositol phosphorylceramide A (C24) [Golgi] + 1-phosphatidyl-1D-myo-inositol (1-18:0, 2-18:1) [Golgi membrane] => inositol phosphomannosylinositol phosphoceramide A (C24) [Golgi] + diglyceride (1-18:0, 2-18:1) [Golgi membrane] | several | 2.-.-.- | IPT1 | 18296751, 9368028
r_3355: inositolphosphotransferase (PI (1-18:1, 2-18:1) MIPC-A (C24)) | mannosylinositol phosphorylceramide A (C24) [Golgi] + 1-phosphatidyl-1D-myo-inositol (1-18:1, 2-18:1) [Golgi membrane] => inositol phosphomannosylinositol phosphoceramide A (C24) [Golgi] + diglyceride (1-18:1, 2-18:1) [Golgi membrane] | several | 2.-.-.- | IPT1 | 18296751, 9368028
r_3429: IPC synthase (PI (1-16:1, 2-16:1) ceramide-1 (C24)) | ceramide-1 (C24) [Golgi] + 1-phosphatidyl-1D-myo-inositol (1-16:1, 2-16:1) [Golgi membrane] => inositol-P-ceramide A (C24) [Golgi] + diglyceride (1-16:1, 2-16:1) [Golgi membrane] | several | 2.-.-.- | KEI1 and AUR1 | 18296751, 9092515
r_3430: IPC synthase (PI (1-18:0, 2-16:1) ceramide-1 (C24)) | ceramide-1 (C24) [Golgi] + 1-phosphatidyl-1D-myo-inositol (1-18:0, 2-16:1) [Golgi membrane] => inositol-P-ceramide A (C24) [Golgi] + diglyceride (1-18:0, 2-16:1) [Golgi membrane] | several | 2.-.-.- | KEI1 and AUR1 | 18296751, 9092515
r_3431: IPC synthase (PI (1-18:1, 2-16:1) ceramide-1 (C24)) | ceramide-1 (C24) [Golgi] + 1-phosphatidyl-1D-myo-inositol (1-18:1, 2-16:1) [Golgi membrane] => inositol-P-ceramide A (C24) [Golgi] + diglyceride (1-18:1, 2-16:1) [Golgi membrane] | several | 2.-.-.- | KEI1 and AUR1 | 18296751, 9092515
r_3432: IPC synthase (PI (1-16:0, 2-18:1) ceramide-1 (C24)) | ceramide-1 (C24) [Golgi] + 1-phosphatidyl-1D-myo-inositol (1-16:0, 2-18:1) [Golgi membrane] => inositol-P-ceramide A (C24) [Golgi] + diglyceride (1-16:0, 2-18:1) [Golgi membrane] | several | 2.-.-.- | KEI1 and AUR1 | 18296751, 9092515
r_3433: IPC synthase (PI (1-16:1, 2-18:1) ceramide-1 (C24)) | ceramide-1 (C24) [Golgi] + 1-phosphatidyl-1D-myo-inositol (1-16:1, 2-18:1) [Golgi membrane] => inositol-P-ceramide A (C24) [Golgi] + diglyceride (1-16:1, 2-18:1) [Golgi membrane] | several | 2.-.-.- | KEI1 and AUR1 | 18296751, 9092515
r_3434: IPC synthase (PI (1-18:0, 2-18:1) ceramide-1 (C24)) | ceramide-1 (C24) [Golgi] + 1-phosphatidyl-1D-myo-inositol (1-18:0, 2-18:1) [Golgi membrane] => inositol-P-ceramide A (C24) [Golgi] + diglyceride (1-18:0, 2-18:1) [Golgi membrane] | several | 2.-.-.- | KEI1 and AUR1 | 18296751, 9092515
r_3435: IPC synthase (PI (1-18:1, 2-18:1) ceramide-1 (C24)) | ceramide-1 (C24) [Golgi] + 1-phosphatidyl-1D-myo-inositol (1-18:1, 2-18:1) [Golgi membrane] => inositol-P-ceramide A (C24) [Golgi] + diglyceride (1-18:1, 2-18:1) [Golgi membrane] | several | 2.-.-.- | KEI1 and AUR1 | 18296751, 9092515
r_3436: IPC synthase (PI (1-16:0, 2-16:1) ceramide-1 (C26)) | ceramide-1 (C26) [Golgi] + 1-phosphatidyl-1D-myo-inositol (1-16:0, 2-16:1) [Golgi membrane] => inositol-P-ceramide A (C26) [Golgi] + diglyceride (1-16:0, 2-16:1) [Golgi membrane] | several | 2.-.-.- | KEI1 and AUR1 | 18296751, 9092515
r_0748: MIPC synthase | GDP-alpha-D-mannose + inositol-P-ceramide A (C26) => GDP + H+ + mannosylinositol phosphorylceramide A (C26) | Golgi | 2.-.-.-, 2.4.-.- | (CSG2 and CSH1) or (CSG2 and SUR1) | 12954640, 18296751
r_3356: inositolphosphotransferase (PI (1-16:0, 2-16:1) MIPC-A (C26)) | mannosylinositol phosphorylceramide A (C26) [Golgi] + 1-phosphatidyl-1D-myo-inositol (1-16:0, 2-16:1) [Golgi membrane] => inositol phosphomannosylinositol phosphoceramide A (C26) [Golgi] + diglyceride (1-16:0, 2-16:1) [Golgi membrane] | several | 2.-.-.- | IPT1 | 18296751, 9368028
r_3357: inositolphosphotransferase (PI (1-16:1, 2-16:1) MIPC-A (C26)) | mannosylinositol phosphorylceramide A (C26) [Golgi] + 1-phosphatidyl-1D-myo-inositol (1-16:1, 2-16:1) [Golgi membrane] => inositol phosphomannosylinositol phosphoceramide A (C26) [Golgi] + diglyceride (1-16:1, 2-16:1) [Golgi membrane] | several | 2.-.-.- | IPT1 | 18296751, 9368028
r_3358: inositolphosphotransferase (PI (1-18:0, 2-16:1) MIPC-A (C26)) | mannosylinositol phosphorylceramide A (C26) [Golgi] + 1-phosphatidyl-1D-myo-inositol (1-18:0, 2-16:1) [Golgi membrane] => inositol phosphomannosylinositol phosphoceramide A (C26) [Golgi] + diglyceride (1-18:0, 2-16:1) [Golgi membrane] | several | 2.-.-.- | IPT1 | 18296751, 9368028
r_3359: inositolphosphotransferase (PI (1-18:1, 2-16:1) MIPC-A (C26)) | mannosylinositol phosphorylceramide A (C26) [Golgi] + 1-phosphatidyl-1D-myo-inositol (1-18:1, 2-16:1) [Golgi membrane] => inositol phosphomannosylinositol phosphoceramide A (C26) [Golgi] + diglyceride (1-18:1, 2-16:1) [Golgi membrane] | several | 2.-.-.- | IPT1 | 18296751, 9368028
r_3360: inositolphosphotransferase (PI (1-16:0, 2-18:1) MIPC-A (C26)) | mannosylinositol phosphorylceramide A (C26) [Golgi] + 1-phosphatidyl-1D-myo-inositol (1-16:0, 2-18:1) [Golgi membrane] => inositol phosphomannosylinositol phosphoceramide A (C26) [Golgi] + diglyceride (1-16:0, 2-18:1) [Golgi membrane] | several | 2.-.-.- | IPT1 | 18296751, 9368028
r_3361: inositolphosphotransferase (PI (1-16:1, 2-18:1) MIPC-A (C26)) | mannosylinositol phosphorylceramide A (C26) [Golgi] + 1-phosphatidyl-1D-myo-inositol (1-16:1, 2-18:1) [Golgi membrane] => inositol phosphomannosylinositol phosphoceramide A (C26) [Golgi] + diglyceride (1-16:1, 2-18:1) [Golgi membrane] | several | 2.-.-.- | IPT1 | 18296751, 9368028
r_3362: inositolphosphotransferase (PI (1-18:0, 2-18:1) MIPC-A (C26)) | mannosylinositol phosphorylceramide A (C26) [Golgi] + 1-phosphatidyl-1D-myo-inositol (1-18:0, 2-18:1) [Golgi membrane] => inositol phosphomannosylinositol phosphoceramide A (C26) [Golgi] + diglyceride (1-18:0, 2-18:1) [Golgi membrane] | several | 2.-.-.- | IPT1 | 18296751, 9368028
r_3363: inositolphosphotransferase (PI (1-18:1, 2-18:1) MIPC-A (C26)) | mannosylinositol phosphorylceramide A (C26) [Golgi] + 1-phosphatidyl-1D-myo-inositol (1-18:1, 2-18:1) [Golgi membrane] => inositol phosphomannosylinositol phosphoceramide A (C26) [Golgi] + diglyceride (1-18:1, 2-18:1) [Golgi membrane] | several | 2.-.-.- | IPT1 | 18296751, 9368028
r_3437: IPC synthase (PI (1-16:1, 2-16:1) ceramide-1 (C26)) | ceramide-1 (C26) [Golgi] + 1-phosphatidyl-1D-myo-inositol (1-16:1, 2-16:1) [Golgi membrane] => inositol-P-ceramide A (C26) [Golgi] + diglyceride (1-16:1, 2-16:1) [Golgi membrane] | several | 2.-.-.- | KEI1 and AUR1 | 18296751, 9092515
r_3438: IPC synthase (PI (1-18:0, 2-16:1) ceramide-1 (C26)) | ceramide-1 (C26) [Golgi] + 1-phosphatidyl-1D-myo-inositol (1-18:0, 2-16:1) [Golgi membrane] => inositol-P-ceramide A (C26) [Golgi] + diglyceride (1-18:0, 2-16:1) [Golgi membrane] | several | 2.-.-.- | KEI1 and AUR1 | 18296751, 9092515
r_3439: IPC synthase (PI (1-18:1, 2-16:1) ceramide-1 (C26)) | ceramide-1 (C26) [Golgi] + 1-phosphatidyl-1D-myo-inositol (1-18:1, 2-16:1) [Golgi membrane] => inositol-P-ceramide A (C26) [Golgi] + diglyceride (1-18:1, 2-16:1) [Golgi membrane] | several | 2.-.-.- | KEI1 and AUR1 | 18296751, 9092515
r_3440: IPC synthase (PI (1-16:0, 2-18:1) ceramide-1 (C26)) | ceramide-1 (C26) [Golgi] + 1-phosphatidyl-1D-myo-inositol (1-16:0, 2-18:1) [Golgi membrane] => inositol-P-ceramide A (C26) [Golgi] + diglyceride (1-16:0, 2-18:1) [Golgi membrane] | several | 2.-.-.- | KEI1 and AUR1 | 18296751, 9092515
r_3441: IPC synthase (PI (1-16:1, 2-18:1) ceramide-1 (C26)) | ceramide-1 (C26) [Golgi] + 1-phosphatidyl-1D-myo-inositol (1-16:1, 2-18:1) [Golgi membrane] => inositol-P-ceramide A (C26) [Golgi] + diglyceride (1-16:1, 2-18:1) [Golgi membrane] | several | 2.-.-.- | KEI1 and AUR1 | 18296751, 9092515
r_3442: IPC synthase (PI (1-18:0, 2-18:1) ceramide-1 (C26)) | ceramide-1 (C26) [Golgi] + 1-phosphatidyl-1D-myo-inositol (1-18:0, 2-18:1) [Golgi membrane] => inositol-P-ceramide A (C26) [Golgi] + diglyceride (1-18:0, 2-18:1) [Golgi membrane] | several | 2.-.-.- | KEI1 and AUR1 | 18296751, 9092515
r_3443: IPC synthase (PI (1-18:1, 2-18:1) ceramide-1 (C26)) | ceramide-1 (C26) [Golgi] + 1-phosphatidyl-1D-myo-inositol (1-18:1, 2-18:1) [Golgi membrane] => inositol-P-ceramide A (C26) [Golgi] + diglyceride (1-18:1, 2-18:1) [Golgi membrane] | several | 2.-.-.- | KEI1 and AUR1 | 18296751, 9092515
r_3444: IPC synthase (PI (1-16:0, 2-16:1) ceramide-2' (C24)) | ceramide-2' (C24) [Golgi] + 1-phosphatidyl-1D-myo-inositol (1-16:0, 2-16:1) [Golgi membrane] => inositol-P-ceramide B' (C24) [Golgi] + diglyceride (1-16:0, 2-16:1) [Golgi membrane] | several | 2.-.-.- | KEI1 and AUR1 | 18296751, 9092515
r_0749: MIPC synthase | GDP-alpha-D-mannose + inositol-P-ceramide B' (C24) => GDP + H+ + mannosylinositol phosphorylceramide B' (C24) | Golgi | 2.-.-.-, 2.4.-.- | (CSG2 and CSH1) or (CSG2 and SUR1) | 12954640, 18296751
r_3364: inositolphosphotransferase (PI (1-16:0, 2-16:1) MIPC-B' (C24)) | mannosylinositol phosphorylceramide B' (C24) [Golgi] + 1-phosphatidyl-1D-myo-inositol (1-16:0, 2-16:1) [Golgi membrane] => inositol phosphomannosylinositol phosphoceramide B' (C24) [Golgi] + diglyceride (1-16:0, 2-16:1) [Golgi membrane] | several | 2.-.-.- | IPT1 | 18296751, 9368028
r_3365: inositolphosphotransferase (PI (1-16:1, 2-16:1) MIPC-B' (C24)) | mannosylinositol phosphorylceramide B' (C24) [Golgi] + 1-phosphatidyl-1D-myo-inositol (1-16:1, 2-16:1) [Golgi membrane] => inositol phosphomannosylinositol phosphoceramide B' (C24) [Golgi] + diglyceride (1-16:1, 2-16:1) [Golgi membrane] | several | 2.-.-.- | IPT1 | 18296751, 9368028
r_3366: inositolphosphotransferase (PI (1-18:0, 2-16:1) MIPC-B' (C24)) | mannosylinositol phosphorylceramide B' (C24) [Golgi] + 1-phosphatidyl-1D-myo-inositol (1-18:0, 2-16:1) [Golgi membrane] => inositol phosphomannosylinositol phosphoceramide B' (C24) [Golgi] + diglyceride (1-18:0, 2-16:1) [Golgi membrane] | several | 2.-.-.- | IPT1 | 18296751, 9368028
r_3367: inositolphosphotransferase (PI (1-18:1, 2-16:1) MIPC-B' (C24)) | mannosylinositol phosphorylceramide B' (C24) [Golgi] + 1-phosphatidyl-1D-myo-inositol (1-18:1, 2-16:1) [Golgi membrane] => inositol phosphomannosylinositol phosphoceramide B' (C24) [Golgi] + diglyceride (1-18:1, 2-16:1) [Golgi membrane] | several | 2.-.-.- | IPT1 | 18296751, 9368028
r_3368: inositolphosphotransferase (PI (1-16:0, 2-18:1) MIPC-B' (C24)) | mannosylinositol phosphorylceramide B' (C24) [Golgi] + 1-phosphatidyl-1D-myo-inositol (1-16:0, 2-18:1) [Golgi membrane] => inositol phosphomannosylinositol phosphoceramide B' (C24) [Golgi] + diglyceride (1-16:0, 2-18:1) [Golgi membrane] | several | 2.-.-.- | IPT1 | 18296751, 9368028
r_3369: inositolphosphotransferase (PI (1-16:1, 2-18:1) MIPC-B' (C24)) | mannosylinositol phosphorylceramide B' (C24) [Golgi] + 1-phosphatidyl-1D-myo-inositol (1-16:1, 2-18:1) [Golgi membrane] => inositol phosphomannosylinositol phosphoceramide B' (C24) [Golgi] + diglyceride (1-16:1, 2-18:1) [Golgi membrane] | several | 2.-.-.- | IPT1 | 18296751, 9368028
r_3370: inositolphosphotransferase (PI (1-18:0, 2-18:1) MIPC-B' (C24)) | mannosylinositol phosphorylceramide B' (C24) [Golgi] + 1-phosphatidyl-1D-myo-inositol (1-18:0, 2-18:1) [Golgi membrane] => inositol phosphomannosylinositol phosphoceramide B' (C24) [Golgi] + diglyceride (1-18:0, 2-18:1) [Golgi membrane] | several | 2.-.-.- | IPT1 | 18296751, 9368028
r_3371: inositolphosphotransferase (PI (1-18:1, 2-18:1) MIPC-B' (C24)) | mannosylinositol phosphorylceramide B' (C24) [Golgi] + 1-phosphatidyl-1D-myo-inositol (1-18:1, 2-18:1) [Golgi membrane] => inositol phosphomannosylinositol phosphoceramide B' (C24) [Golgi] + diglyceride (1-18:1, 2-18:1) [Golgi membrane] | several | 2.-.-.- | IPT1 | 18296751, 9368028
r_3445: IPC synthase (PI (1-16:1, 2-16:1) ceramide-2' (C24)) | ceramide-2' (C24) [Golgi] + 1-phosphatidyl-1D-myo-inositol (1-16:1, 2-16:1) [Golgi membrane] => inositol-P-ceramide B' (C24) [Golgi] + diglyceride (1-16:1, 2-16:1) [Golgi membrane] | several | 2.-.-.- | KEI1 and AUR1 | 18296751, 9092515
r_3446: IPC synthase (PI (1-18:0, 2-16:1) ceramide-2' (C24)) | ceramide-2' (C24) [Golgi] + 1-phosphatidyl-1D-myo-inositol (1-18:0, 2-16:1) [Golgi membrane] => inositol-P-ceramide B' (C24) [Golgi] + diglyceride (1-18:0, 2-16:1) [Golgi membrane] | several | 2.-.-.- | KEI1 and AUR1 | 18296751, 9092515
r_3447: IPC synthase (PI (1-18:1, 2-16:1) ceramide-2' (C24)) | ceramide-2' (C24) [Golgi] + 1-phosphatidyl-1D-myo-inositol (1-18:1, 2-16:1) [Golgi membrane] => inositol-P-ceramide B' (C24) [Golgi] + diglyceride (1-18:1, 2-16:1) [Golgi membrane] | several | 2.-.-.- | KEI1 and AUR1 | 18296751, 9092515
r_3448: IPC synthase (PI (1-16:0, 2-18:1) ceramide-2' (C24)) | ceramide-2' (C24) [Golgi] + 1-phosphatidyl-1D-myo-inositol (1-16:0, 2-18:1) [Golgi membrane] => inositol-P-ceramide B' (C24) [Golgi] + diglyceride (1-16:0, 2-18:1) [Golgi membrane] | several | 2.-.-.- | KEI1 and AUR1 | 18296751, 9092515
r_3449: IPC synthase (PI (1-16:1, 2-18:1) ceramide-2' (C24)) | ceramide-2' (C24) [Golgi] + 1-phosphatidyl-1D-myo-inositol (1-16:1, 2-18:1) [Golgi membrane] => inositol-P-ceramide B' (C24) [Golgi] + diglyceride (1-16:1, 2-18:1) [Golgi membrane] | several | 2.-.-.- | KEI1 and AUR1 | 18296751, 9092515
r_3450: IPC synthase (PI (1-18:0, 2-18:1) ceramide-2' (C24)) | ceramide-2' (C24) [Golgi] + 1-phosphatidyl-1D-myo-inositol (1-18:0, 2-18:1) [Golgi membrane] => inositol-P-ceramide B' (C24) [Golgi] + diglyceride (1-18:0, 2-18:1) [Golgi membrane] | several | 2.-.-.- | KEI1 and AUR1 | 18296751, 9092515
r_3451: IPC synthase (PI (1-18:1, 2-18:1) ceramide-2' (C24)) | ceramide-2' (C24) [Golgi] + 1-phosphatidyl-1D-myo-inositol (1-18:1, 2-18:1) [Golgi membrane] => inositol-P-ceramide B' (C24) [Golgi] + diglyceride (1-18:1, 2-18:1) [Golgi membrane] | several | 2.-.-.- | KEI1 and AUR1 | 18296751, 9092515
r_3452: IPC synthase (PI (1-16:0, 2-16:1) ceramide-2' (C26)) | ceramide-2' (C26) [Golgi] + 1-phosphatidyl-1D-myo-inositol (1-16:0, 2-16:1) [Golgi membrane] => inositol-P-ceramide B' (C26) [Golgi] + diglyceride (1-16:0, 2-16:1) [Golgi membrane] | several | 2.-.-.- | KEI1 and AUR1 | 18296751, 9092515
r_0750: MIPC synthase | GDP-alpha-D-mannose + inositol-P-ceramide B' (C26) => GDP + H+ + mannosylinositol phosphorylceramide B' (C26) | Golgi | 2.-.-.-, 2.4.-.- | (CSG2 and CSH1) or (CSG2 and SUR1) | 12954640, 18296751
r_3372: inositolphosphotransferase (PI (1-16:0, 2-16:1) MIPC-B' (C26)) | mannosylinositol phosphorylceramide B' (C26) [Golgi] + 1-phosphatidyl-1D-myo-inositol (1-16:0, 2-16:1) [Golgi membrane] => inositol phosphomannosylinositol phosphoceramide B' (C26) [Golgi] + diglyceride (1-16:0, 2-16:1) [Golgi membrane] | several | 2.-.-.- | IPT1 | 18296751, 9368028
r_3373: inositolphosphotransferase (PI (1-16:1, 2-16:1) MIPC-B' (C26)) | mannosylinositol phosphorylceramide B' (C26) [Golgi] + 1-phosphatidyl-1D-myo-inositol (1-16:1, 2-16:1) [Golgi membrane] => inositol phosphomannosylinositol phosphoceramide B' (C26) [Golgi] + diglyceride (1-16:1, 2-16:1) [Golgi membrane] | several | 2.-.-.- | IPT1 | 18296751, 9368028
r_3374: inositolphosphotransferase (PI (1-18:0, 2-16:1) MIPC-B' (C26)) | mannosylinositol phosphorylceramide B' (C26) [Golgi] + 1-phosphatidyl-1D-myo-inositol (1-18:0, 2-16:1) [Golgi membrane] => inositol phosphomannosylinositol phosphoceramide B' (C26) [Golgi] + diglyceride (1-18:0, 2-16:1) [Golgi membrane] | several | 2.-.-.- | IPT1 | 18296751, 9368028
r_3375: inositolphosphotransferase (PI (1-18:1, 2-16:1) MIPC-B' (C26)) | mannosylinositol phosphorylceramide B' (C26) [Golgi] + 1-phosphatidyl-1D-myo-inositol (1-18:1, 2-16:1) [Golgi membrane] => inositol phosphomannosylinositol phosphoceramide B' (C26) [Golgi] + diglyceride (1-18:1, 2-16:1) [Golgi membrane] | several | 2.-.-.- | IPT1 | 18296751, 9368028
r_3376: inositolphosphotransferase (PI (1-16:0, 2-18:1) MIPC-B' (C26)) | mannosylinositol phosphorylceramide B' (C26) [Golgi] + 1-phosphatidyl-1D-myo-inositol (1-16:0, 2-18:1) [Golgi membrane] => inositol phosphomannosylinositol phosphoceramide B' (C26) [Golgi] + diglyceride (1-16:0, 2-18:1) [Golgi membrane] | several | 2.-.-.- | IPT1 | 18296751, 9368028
r_3377: inositolphosphotransferase (PI (1-16:1, 2-18:1) MIPC-B' (C26)) | mannosylinositol phosphorylceramide B' (C26) [Golgi] + 1-phosphatidyl-1D-myo-inositol (1-16:1, 2-18:1) [Golgi membrane] => inositol phosphomannosylinositol phosphoceramide B' (C26) [Golgi] + diglyceride (1-16:1, 2-18:1) [Golgi membrane] | several | 2.-.-.- | IPT1 | 18296751, 9368028
r_3378: inositolphosphotransferase (PI (1-18:0, 2-18:1) MIPC-B' (C26)) | mannosylinositol phosphorylceramide B' (C26) [Golgi] + 1-phosphatidyl-1D-myo-inositol (1-18:0, 2-18:1) [Golgi membrane] => inositol phosphomannosylinositol phosphoceramide B' (C26) [Golgi] + diglyceride (1-18:0, 2-18:1) [Golgi membrane] | several | 2.-.-.- | IPT1 | 18296751, 9368028
r_3379: inositolphosphotransferase (PI (1-18:1, 2-18:1) MIPC-B' (C26)) | mannosylinositol phosphorylceramide B' (C26) [Golgi] + 1-phosphatidyl-1D-myo-inositol (1-18:1, 2-18:1) [Golgi membrane] => inositol phosphomannosylinositol phosphoceramide B' (C26) [Golgi] + diglyceride (1-18:1, 2-18:1) [Golgi membrane] | several | 2.-.-.- | IPT1 | 18296751, 9368028
r_3453: IPC synthase (PI (1-16:1, 2-16:1) ceramide-2' (C26)) | ceramide-2' (C26) [Golgi] + 1-phosphatidyl-1D-myo-inositol (1-16:1, 2-16:1) [Golgi membrane] => inositol-P-ceramide B' (C26) [Golgi] + diglyceride (1-16:1, 2-16:1) [Golgi membrane] | several | 2.-.-.- | KEI1 and AUR1 | 18296751, 9092515
r_3454: IPC synthase (PI (1-18:0, 2-16:1) ceramide-2' (C26)) | ceramide-2' (C26) [Golgi] + 1-phosphatidyl-1D-myo-inositol (1-18:0, 2-16:1) [Golgi membrane] => inositol-P-ceramide B' (C26) [Golgi] + diglyceride (1-18:0, 2-16:1) [Golgi membrane] | several | 2.-.-.- | KEI1 and AUR1 | 18296751, 9092515
r_3455: IPC synthase (PI (1-18:1, 2-16:1) ceramide-2' (C26)) | ceramide-2' (C26) [Golgi] + 1-phosphatidyl-1D-myo-inositol (1-18:1, 2-16:1) [Golgi membrane] => inositol-P-ceramide B' (C26) [Golgi] + diglyceride (1-18:1, 2-16:1) [Golgi membrane] | several | 2.-.-.- | KEI1 and AUR1 | 18296751, 9092515
r_3456: IPC synthase (PI (1-16:0, 2-18:1) ceramide-2' (C26)) | ceramide-2' (C26) [Golgi] + 1-phosphatidyl-1D-myo-inositol (1-16:0, 2-18:1) [Golgi membrane] => inositol-P-ceramide B' (C26) [Golgi] + diglyceride (1-16:0, 2-18:1) [Golgi membrane] | several | 2.-.-.- | KEI1 and AUR1 | 18296751, 9092515
r_3457: IPC synthase (PI (1-16:1, 2-18:1) ceramide-2' (C26)) | ceramide-2' (C26) [Golgi] + 1-phosphatidyl-1D-myo-inositol (1-16:1, 2-18:1) [Golgi membrane] => inositol-P-ceramide B' (C26) [Golgi] + diglyceride (1-16:1, 2-18:1) [Golgi membrane] | several | 2.-.-.- | KEI1 and AUR1 | 18296751, 9092515
r_3458: IPC synthase (PI (1-18:0, 2-18:1) ceramide-2' (C26)) | ceramide-2' (C26) [Golgi] + 1-phosphatidyl-1D-myo-inositol (1-18:0, 2-18:1) [Golgi membrane] => inositol-P-ceramide B' (C26) [Golgi] + diglyceride (1-18:0, 2-18:1) [Golgi membrane] | several | 2.-.-.- | KEI1 and AUR1 | 18296751, 9092515
r_3459: IPC synthase (PI (1-18:1, 2-18:1) ceramide-2' (C26)) | ceramide-2' (C26) [Golgi] + 1-phosphatidyl-1D-myo-inositol (1-18:1, 2-18:1) [Golgi membrane] => inositol-P-ceramide B' (C26) [Golgi] + diglyceride (1-18:1, 2-18:1) [Golgi membrane] | several | 2.-.-.- | KEI1 and AUR1 | 18296751, 9092515
r_3460: IPC synthase (PI (1-16:0, 2-16:1) ceramide-2 (C24)) | ceramide-2 (C24) [Golgi] + 1-phosphatidyl-1D-myo-inositol (1-16:0, 2-16:1) [Golgi membrane] => inositol-P-ceramide B (C24) [Golgi] + diglyceride (1-16:0, 2-16:1) [Golgi membrane] | several | 2.-.-.- | KEI1 and AUR1 | 18296751, 9092515
r_0751: MIPC synthase | GDP-alpha-D-mannose + inositol-P-ceramide B (C24) => GDP + H+ + mannosylinositol phosphorylceramide B (C24) | Golgi | 2.-.-.-, 2.4.-.- | (CSG2 and CSH1) or (CSG2 and SUR1) | 12954640, 18296751
r_3380: inositolphosphotransferase (PI (1-16:0, 2-16:1) MIPC-B (C24)) | mannosylinositol phosphorylceramide B (C24) [Golgi] + 1-phosphatidyl-1D-myo-inositol (1-16:0, 2-16:1) [Golgi membrane] => inositol phosphomannosylinositol phosphoceramide B (C24) [Golgi] + diglyceride (1-16:0, 2-16:1) [Golgi membrane] | several | 2.-.-.- | IPT1 | 18296751, 9368028
r_3381: inositolphosphotransferase (PI (1-16:1, 2-16:1) MIPC-B (C24)) | mannosylinositol phosphorylceramide B (C24) [Golgi] + 1-phosphatidyl-1D-myo-inositol (1-16:1, 2-16:1) [Golgi membrane] => inositol phosphomannosylinositol phosphoceramide B (C24) [Golgi] + diglyceride (1-16:1, 2-16:1) [Golgi membrane] | several | 2.-.-.- | IPT1 | 18296751, 9368028
r_3382: inositolphosphotransferase (PI (1-18:0, 2-16:1) MIPC-B (C24)) | mannosylinositol phosphorylceramide B (C24) [Golgi] + 1-phosphatidyl-1D-myo-inositol (1-18:0, 2-16:1) [Golgi membrane] => inositol phosphomannosylinositol phosphoceramide B (C24) [Golgi] + diglyceride (1-18:0, 2-16:1) [Golgi membrane] | several | 2.-.-.- | IPT1 | 18296751, 9368028
r_3383: inositolphosphotransferase (PI (1-18:1, 2-16:1) MIPC-B (C24)) | mannosylinositol phosphorylceramide B (C24) [Golgi] + 1-phosphatidyl-1D-myo-inositol (1-18:1, 2-16:1) [Golgi membrane] => inositol phosphomannosylinositol phosphoceramide B (C24) [Golgi] + diglyceride (1-18:1, 2-16:1) [Golgi membrane] | several | 2.-.-.- | IPT1 | 18296751, 9368028
r_3384: inositolphosphotransferase (PI (1-16:0, 2-18:1) MIPC-B (C24)) | mannosylinositol phosphorylceramide B (C24) [Golgi] + 1-phosphatidyl-1D-myo-inositol (1-16:0, 2-18:1) [Golgi membrane] => inositol phosphomannosylinositol phosphoceramide B (C24) [Golgi] + diglyceride (1-16:0, 2-18:1) [Golgi membrane] | several | 2.-.-.- | IPT1 | 18296751, 9368028
r_3385: inositolphosphotransferase (PI (1-16:1, 2-18:1) MIPC-B (C24)) | mannosylinositol phosphorylceramide B (C24) [Golgi] + 1-phosphatidyl-1D-myo-inositol (1-16:1, 2-18:1) [Golgi membrane] => inositol phosphomannosylinositol phosphoceramide B (C24) [Golgi] + diglyceride (1-16:1, 2-18:1) [Golgi membrane] | several | 2.-.-.- | IPT1 | 18296751, 9368028
r_3386: inositolphosphotransferase (PI (1-18:0, 2-18:1) MIPC-B (C24)) | mannosylinositol phosphorylceramide B (C24) [Golgi] + 1-phosphatidyl-1D-myo-inositol (1-18:0, 2-18:1) [Golgi membrane] => inositol phosphomannosylinositol phosphoceramide B (C24) [Golgi] + diglyceride (1-18:0, 2-18:1) [Golgi membrane] | several | 2.-.-.- | IPT1 | 18296751, 9368028
r_3387: inositolphosphotransferase (PI (1-18:1, 2-18:1) MIPC-B (C24)) | mannosylinositol phosphorylceramide B (C24) [Golgi] + 1-phosphatidyl-1D-myo-inositol (1-18:1, 2-18:1) [Golgi membrane] => inositol phosphomannosylinositol phosphoceramide B (C24) [Golgi] + diglyceride (1-18:1, 2-18:1) [Golgi membrane] | several | 2.-.-.- | IPT1 | 18296751, 9368028
r_3461: IPC synthase (PI (1-16:1, 2-16:1) ceramide-2 (C24)) | ceramide-2 (C24) [Golgi] + 1-phosphatidyl-1D-myo-inositol (1-16:1, 2-16:1) [Golgi membrane] => inositol-P-ceramide B (C24) [Golgi] + diglyceride (1-16:1, 2-16:1) [Golgi membrane] | several | 2.-.-.- | KEI1 and AUR1 | 18296751, 9092515
r_3462: IPC synthase (PI (1-18:0, 2-16:1) ceramide-2 (C24)) | ceramide-2 (C24) [Golgi] + 1-phosphatidyl-1D-myo-inositol (1-18:0, 2-16:1) [Golgi membrane] => inositol-P-ceramide B (C24) [Golgi] + diglyceride (1-18:0, 2-16:1) [Golgi membrane] | several | 2.-.-.- | KEI1 and AUR1 | 18296751, 9092515
r_3463: IPC synthase (PI (1-18:1, 2-16:1) ceramide-2 (C24)) | ceramide-2 (C24) [Golgi] + 1-phosphatidyl-1D-myo-inositol (1-18:1, 2-16:1) [Golgi membrane] => inositol-P-ceramide B (C24) [Golgi] + diglyceride (1-18:1, 2-16:1) [Golgi membrane] | several | 2.-.-.- | KEI1 and AUR1 | 18296751, 9092515
r_3464: IPC synthase (PI (1-16:0, 2-18:1) ceramide-2 (C24)) | ceramide-2 (C24) [Golgi] + 1-phosphatidyl-1D-myo-inositol (1-16:0, 2-18:1) [Golgi membrane] => inositol-P-ceramide B (C24) [Golgi] + diglyceride (1-16:0, 2-18:1) [Golgi membrane] | several | 2.-.-.- | KEI1 and AUR1 | 18296751, 9092515
r_3465: IPC synthase (PI (1-16:1, 2-18:1) ceramide-2 (C24)) | ceramide-2 (C24) [Golgi] + 1-phosphatidyl-1D-myo-inositol (1-16:1, 2-18:1) [Golgi membrane] => inositol-P-ceramide B (C24) [Golgi] + diglyceride (1-16:1, 2-18:1) [Golgi membrane] | several | 2.-.-.- | KEI1 and AUR1 | 18296751, 9092515
r_3466: IPC synthase (PI (1-18:0, 2-18:1) ceramide-2 (C24)) | ceramide-2 (C24) [Golgi] + 1-phosphatidyl-1D-myo-inositol (1-18:0, 2-18:1) [Golgi membrane] => inositol-P-ceramide B (C24) [Golgi] + diglyceride (1-18:0, 2-18:1) [Golgi membrane] | several | 2.-.-.- | KEI1 and AUR1 | 18296751, 9092515
r_3467: IPC synthase (PI (1-18:1, 2-18:1) ceramide-2 (C24)) | ceramide-2 (C24) [Golgi] + 1-phosphatidyl-1D-myo-inositol (1-18:1, 2-18:1) [Golgi membrane] => inositol-P-ceramide B (C24) [Golgi] + diglyceride (1-18:1, 2-18:1) [Golgi membrane] | several | 2.-.-.- | KEI1 and AUR1 | 18296751, 9092515